# Cardiolipin Biosynthesis CL(10:0(3-OH)/16:1(9Z)/10:0(3-OH)/16:1(9Z)) (SMP0675975)

Organism: Vibrio fischeri
Category: Metabolite Pathway / Metabolic
Propagated by homology from SMP0641356

## Summary
Phospholipids are membrane components in E. coli. The major phospholipids of E. coli are phosphatidylethanolamine, phosphatidylglycerol, and cardiolipin. All phospholipids contain sn-glycerol-3-phosphate esterified with fatty acids at the sn-1 and sn-2 positions. The reaction starts from a glycerone phosphate (dihydroxyacetone phosphate) produced in glycolysis. The glycerone phosphate is transformed into an sn-glycerol 3-phosphate (glycerol 3 phosphate) by NADPH-driven glycerol-3-phosphate dehydrogenase. sn-Glycerol 3-phosphate is transformed to a 1-acyl-sn-glycerol 3-phosphate (lysophosphatidic acid). This can be achieved by an sn-glycerol-3-phosphate acyltransferase that interacts either with a long-chain acyl-CoA or with an acyl-[acp]. The 1-acyl-sn-glycerol 3-phosphate is transformed into a 1,2-diacyl-sn-glycerol 3-phosphate (phosphatidic acid) through a 1-acylglycerol-3-phosphate O-acyltransferase. This compound is then converted into a CPD-diacylglycerol through a CTP phosphatidate cytididyltransferase. CPD-diacylglycerol can be transformed either into an L-1-phosphatidylserine or an L-1-phosphatidylglycerol-phosphate through a phosphatidylserine synthase or a phosphatidylglycerophosphate synthase, respectively. The L-1-phosphatidylserine transforms into L-1-phosphatidylethanolamine through a phosphatidylserine decarboxylase. On the other hand, L-1-phosphatidylglycerol-phosphate gets transformed into an L-1-phosphatidyl-glycerol through a phosphatidylglycerophosphatase. These 2 products combine to produce a cardiolipin and an ethanolamine. The L-1 phosphatidyl-glycerol can also interact with cardiolipin synthase resulting in a glycerol and a cardiolipin.